Aminobenzoate degradation in Gardnerella vaginalis HMP9231
Subsystem of 1009464.3 (emmamglass/bacterialvaginosis_interactions), a genome-scale metabolic model of Gardnerella vaginalis HMP9231. It holds 4 reactions and 5 genes.
The model file names no subsystems; reactions are grouped by the subsystem or pathway that their identifiers have in BiGG, VMH, KEGG or MetaCyc, so a group may be only a fragment of its pathway.
Identifiers like vei:Veis_0353 are KEGG genes, often of other species, which seem to stand in for this genome's matching genes.

- Benzamide + H2O -> Benzoate + NH3 in the cytosol. Acylamide aminohydrolase (EC 3.5.1.4), encoded by vei:Veis_0353 or lagg:B0E33_10030.
- Vanillin + H2O + NAD <-> Vanillate + NADH + 2 H+ in the cytosol. vanillin:NAD oxidoreductase (EC 1.2.1.67), encoded by pstg:E8M01_18255 or phr:C6569_00880.
- Nitrobenzol + NADPH + H+ <-> Nitrosobenzene + H2O + NADP in the cytosol. nitrosobenzene:NADP+ oxidoreductase (EC 1.7.1.-), encoded by ag:AAK26512.
- NADPH + H+ + Nitrosobenzene <-> N-Hydroxyarylamine + NADP in the cytosol. hydroxylaminobenzene:NADP+ oxidoreductase (EC 1.7.1.-), encoded by ag:AAK26512.